Tyrosine metabolism in Streptococcus agalactiae serotype III (strain NEM316)
Subsystem of Path2Models BMID000000141059, a genome-scale metabolic model of Streptococcus agalactiae serotype III (strain NEM316). It holds 5 reactions and 7 genes.
The model assigns no subsystems; reactions are grouped by the KEGG pathway of their KEGG reaction, so a group may be only a fragment of its pathway. Arrows are two-way because the pipeline did not curate directions.

1. Succinate-semialdehyde:NADP+ oxidoreductase (MNXR4910_i), EC 1.2.1.16, 1.2.1.79
   2 H(+) + succinate(2-) + NADPH <=> 4-oxobutanoate + H2O + NADP(+)  (intracellular)
   Genes: gbs1192
   KEGG R00714

2. Succinate-semialdehyde:NAD+ oxidoreductase (MNXR4909_i), EC 1.2.1.16, 1.2.1.24
   2 H(+) + NADH(2-) + succinate(2-) <=> 4-oxobutanoate + H2O + NAD(+)  (intracellular)
   Genes: gbs1192
   KEGG R00713

3. 3,4-dihydroxyphenylethyleneglycol:NAD+ oxidoreductase (MNXR111_i), EC 1.1.1.1
   3,4-dihydroxyphenylethyleneglycol + NAD(+) <=> H(+) + NADH(2-) + 3,4-dihydroxymandelaldehyde  (intracellular)
   Genes: gbs0053 or gbs0054 or gbs1684
   KEGG R04880

4. R04777 (MNXR59710_i), EC 2.3.1.-
   H(+) + CoA + p-Hydroxyphenylacetylglycine <=> glycine + 4-Hydroxyphenylacetyl-CoA  (intracellular)
   Genes: gbs2123
   KEGG R04777

5. R03943 (MNXR41372_i), EC 2.1.1.-
   H(+) + S-adenosyl-L-homocysteine + Hordenine <=> S-adenosyl-L-methionine + N-methyltyraminium  (intracellular)
   Genes: gbs0448 or gbs1028
   KEGG R03943

Genes: gbs1192, gbs0053, gbs0054, gbs1684, gbs2123, gbs0448, gbs1028